ArabidopsisCoreModel (pwendering/ArabidopsisCoreModel): IMP synthesis
Organism: Arabidopsis thaliana
10 reactions and 12 genes.

1. ATase_h, EC 2.4.2.14
   H2O + 5-Phosphoribosyl 1-pyrophosphate + L-Glutamine → H+ + Diphosphate + L-Glutamate + 5-Phospho-beta-D-ribosylamine  (chloroplast)
   Genes: ASE1 [AT2G16570] or ASE2 [AT4G34740] or ASE3 [AT4G38880]

2. PRA-Gly ligase (PRAGlyL_h), EC 6.3.4.13
   ATP + Glycine + 5-Phospho-beta-D-ribosylamine → H+ + ADP + Orthophosphate + 5-Phospho-D-ribosylglycineamide  (chloroplast)
   Genes: PUR2 [AT1G09830]

3. GAR formyltransferase (GARFT_h), EC 2.1.2.2
   10-Formyltetrahydrofolate + 5-Phospho-D-ribosylglycineamide → 2 H+ + 5,6,7,8-Tetrahydrofolate + 5-Phospho-D-ribosyl-N-formylglycineamide  (chloroplast)
   Genes: AT1G31220

4. FGAM synthase (FGAMS_h), EC 6.3.5.3
   H2O + ATP + L-Glutamine + 5-Phospho-D-ribosyl-N-formylglycineamide → 2 H+ + ADP + Orthophosphate + L-Glutamate + 5-Phospho-D-ribosyl-N-formylglycineamidine  (chloroplast)
   Genes: PUR4 [AT1G74260]

5. FGAM cyclo-ligase (FGAMCL_h), EC 6.3.3.1
   ATP + 5-Phospho-D-ribosyl-N-formylglycineamidine → H+ + ADP + Orthophosphate + 5-Aminoimidazole ribonucleotide  (chloroplast)
   Genes: PUR5 [AT3G55010]

6. AIR carboxylase (AIRC_h), EC 4.1.1.21
   CO2 + 5-Aminoimidazole ribonucleotide → H+ + 4-Carboxyaminoimidazole ribonucleotide  (chloroplast)
   Genes: AT2G37690

7. SAICAR synthase (SAICARS_h), EC 6.3.2.6
   ATP + L-Aspartate + 4-Carboxyaminoimidazole ribonucleotide → H+ + ADP + Orthophosphate + 1-(5-Phosphoribosyl)-4-(N-succino-carboxamide)-5-aminoimidazole  (chloroplast)
   Genes: PUR7 [AT3G21110]

8. Adenylo-SCA lyase (DCAMPL1_h), EC 4.3.2.2
   H+ + 1-(5-Phosphoribosyl)-4-(N-succino-carboxamide)-5-aminoimidazole → Fumarate + 5-Amino-1-(5-Phospho-D-ribosyl)imidazole-4-carboxamide  (chloroplast)
   Genes: AT4G18440 or AT1G36280

9. AICAR formyltransferase (AICARFT_h), EC 2.1.2.3
   10-Formyltetrahydrofolate + 5-Amino-1-(5-Phospho-D-ribosyl)imidazole-4-carboxamide → 2 H+ + 5,6,7,8-Tetrahydrofolate + 5-phosphoribosyl-5-formamido-4-imidazole carboxamide  (chloroplast)
   Genes: AT2G35040

10. IMP cyclohydrolase (IMPCH_h), EC 3.5.4.10
   5-phosphoribosyl-5-formamido-4-imidazole carboxamide → H2O + Inosine 5'phosphate  (chloroplast)
   Genes: AT2G35040

Genes: ASE1, ASE2, ASE3, PUR2, AT1G31220, PUR4, PUR5, AT2G37690, PUR7, AT4G18440, AT1G36280, AT2G35040